2-Oxocarboxylic acid metabolism - Kineococcus radiotolerans
KEGG pathway kra01210
Organism: Kineococcus radiotolerans (Prokaryotes > Bacteria > Actinomycetota > Kineococcus)
Projected from a reference pathway through KEGG orthologs, so not all of it need apply to this organism.
Class: Pathway map

2-Oxocarboxylic acids, also called 2-oxo acids and alpha-keto acids, are the most elementary set of metabolites that includes pyruvate (2-oxopropanoate), 2-oxobutanoate, oxaloacetate (2-oxosuccinate) and 2-oxoglutarate. This diagram illustrates the architecture of chain extension and modification reaction modules for 2-oxocarboxylic acids. The chain extension module RM001 is a tricarboxylic pathway where acetyl-CoA derived carbon is used to extend the chain length by one. The chain modification modules RM002 (including RM032) and RM033, together with a reductive amination step (RC00006 or RC00036), generate basic and branched-chain amino acids, respectively. The modification module RM030 is used in the biosynthesis of glucosinolates, a class of plant secondary metabolites, for conversion to oxime followed by addition of thio-glucose moiety. Furthermore, the chain extension from 2-oxoadipate to 2-oxosuberate is followed by coenzyme B biosynthesis in methonogenic archaea.

## Valine/isoleucine biosynthesis, pyruvate => valine / 2-oxobutanoate => isoleucine (module M00019, complete in this genome)
(1) Pyruvate => (S)-2-Acetolactate. (S)-2-Acetolactate + CO2 <=> 2 Pyruvate (R00226, EC 2.2.1.6). Catalysed by acetolactate synthase I/II/III large subunit: Krad_1335; acetolactate synthase I/III small subunit: Krad_1336.
(2) (S)-2-Acetolactate <=> 3-Hydroxy-3-methyl-2-oxobutanoic acid (R05071, EC 1.1.1.86). Catalysed by ketol-acid reductoisomerase: Krad_1337.
(3) 3-Hydroxy-3-methyl-2-oxobutanoic acid => (R)-2,3-Dihydroxy-3-methylbutanoate. (R)-2,3-Dihydroxy-3-methylbutanoate + NADP+ <=> 3-Hydroxy-3-methyl-2-oxobutanoic acid + NADPH + H+ (R04440, EC 1.1.1.86). Catalysed by ketol-acid reductoisomerase: Krad_1337.
  Alternative to steps 2-3: (S)-2-Acetolactate => (R)-2,3-Dihydroxy-3-methylbutanoate. (R)-2,3-Dihydroxy-3-methylbutanoate + NADP+ <=> (S)-2-Acetolactate + NADPH + H+ (R04439, EC 1.1.1.86). Catalysed by ketol-acid reductoisomerase: Krad_1337.
(4) (R)-2,3-Dihydroxy-3-methylbutanoate => 3-Methyl-2-oxobutanoic acid. (R)-2,3-Dihydroxy-3-methylbutanoate <=> 3-Methyl-2-oxobutanoic acid + H2O (R04441, EC 4.2.1.9). Catalysed by dihydroxy-acid dehydratase: Krad_1334, Krad_1909.
(5) 3-Methyl-2-oxobutanoic acid <=> L-Valine. L-Valine + 2-Oxoglutarate <=> 3-Methyl-2-oxobutanoic acid + L-Glutamate (R01214, EC 2.6.1.42). Catalysed by branched-chain amino acid aminotransferase: Krad_1353.
(6) New starting compound: 2-Oxobutanoate => (S)-2-Aceto-2-hydroxybutanoate. Pyruvate + 2-Oxobutanoate <=> (S)-2-Aceto-2-hydroxybutanoate + CO2 (R08648, EC 2.2.1.6). Catalysed by acetolactate synthase I/II/III large subunit: Krad_1335; acetolactate synthase I/III small subunit: Krad_1336.
(7) (S)-2-Aceto-2-hydroxybutanoate <=> (R)-3-Hydroxy-3-methyl-2-oxopentanoate (R05069, EC 1.1.1.86). Catalysed by ketol-acid reductoisomerase: Krad_1337.
(8) (R)-3-Hydroxy-3-methyl-2-oxopentanoate => (R)-2,3-Dihydroxy-3-methylpentanoate. (R)-2,3-Dihydroxy-3-methylpentanoate + NADP+ <=> (R)-3-Hydroxy-3-methyl-2-oxopentanoate + NADPH + H+ (R05068, EC 1.1.1.86). Catalysed by ketol-acid reductoisomerase: Krad_1337.
(9) (R)-2,3-Dihydroxy-3-methylpentanoate => (S)-3-Methyl-2-oxopentanoic acid. (R)-2,3-Dihydroxy-3-methylpentanoate <=> (S)-3-Methyl-2-oxopentanoic acid + H2O (R05070, EC 4.2.1.9). Catalysed by dihydroxy-acid dehydratase: Krad_1334, Krad_1909.
(10) (S)-3-Methyl-2-oxopentanoic acid <=> L-Isoleucine. L-Isoleucine + 2-Oxoglutarate <=> (S)-3-Methyl-2-oxopentanoic acid + L-Glutamate (R02199, EC 2.6.1.42). Catalysed by branched-chain amino acid aminotransferase: Krad_1353.

## Citrate cycle, first carbon oxidation, oxaloacetate => 2-oxoglutarate (module M00010, complete in this genome)
(1) Oxaloacetate + Acetyl-CoA => Citrate. Citrate + CoA <=> Acetyl-CoA + H2O + Oxaloacetate (R00351, EC 2.3.3.1, 2.3.3.5). Catalysed by citrate synthase: Krad_1140; 2-methylcitrate synthase: Krad_0109.
(2) Citrate => Isocitrate. Citrate <=> cis-Aconitate + H2O (R01325, EC 4.2.1.3). Catalysed by aconitate hydratase A / 2-methylisocitrate dehydratase: Krad_1566. Then: Isocitrate <=> cis-Aconitate + H2O (R01900, EC 4.2.1.3). Catalysed by aconitate hydratase A / 2-methylisocitrate dehydratase: Krad_1566. Alternatively: Citrate <=> Isocitrate (R01324, EC 4.2.1.3). Catalysed by aconitate hydratase A / 2-methylisocitrate dehydratase: Krad_1566.
(3) Isocitrate => 2-Oxoglutarate. Isocitrate + NADP+ <=> Oxalosuccinate + NADPH + H+ (R01899, EC 1.1.1.42). Catalysed by isocitrate dehydrogenase: Krad_3988. Then: Oxalosuccinate <=> 2-Oxoglutarate + CO2 (R00268, EC 1.1.1.42). Catalysed by isocitrate dehydrogenase: Krad_3988. Alternatively: Isocitrate + NADP+ <=> 2-Oxoglutarate + CO2 + NADPH + H+ (R00267, EC 1.1.1.42). Catalysed by isocitrate dehydrogenase: Krad_3988.

## Ornithine biosynthesis, glutamate => ornithine (module M00028, complete in this genome)
(1) L-Glutamate => N-Acetyl-L-glutamate. Acetyl-CoA + L-Glutamate <=> CoA + N-Acetyl-L-glutamate (R00259, EC 2.3.1.1). Catalysed by amino-acid N-acetyltransferase: Krad_0596; glutamate N-acetyltransferase / amino-acid N-acetyltransferase: Krad_3160; N-acetylglutamate synthase: Krad_1137.
(2) N-Acetyl-L-glutamate => N-Acetyl-L-glutamate 5-phosphate. ATP + N-Acetyl-L-glutamate <=> ADP + N-Acetyl-L-glutamate 5-phosphate (R02649, EC 2.7.2.8). Catalysed by acetylglutamate kinase: Krad_3159.
(3) N-Acetyl-L-glutamate 5-phosphate => N-Acetyl-L-glutamate 5-semialdehyde. N-Acetyl-L-glutamate 5-semialdehyde + Orthophosphate + NADP+ <=> N-Acetyl-L-glutamate 5-phosphate + NADPH + H+ (R03443, EC 1.2.1.38). Catalysed by N-acetyl-gamma-glutamyl-phosphate reductase: Krad_3161.
(4) N-Acetyl-L-glutamate 5-semialdehyde => N-Acetylornithine. N-Acetylornithine + 2-Oxoglutarate <=> N-Acetyl-L-glutamate 5-semialdehyde + L-Glutamate (R02283, EC 2.6.1.11). Catalysed by acetylornithine/N-succinyldiaminopimelate aminotransferase: Krad_3158.
(5) N-Acetylornithine => L-Ornithine. N-Acetylornithine + H2O <=> Acetate + L-Ornithine (R00669, EC 3.5.1.16). Catalysed by acetylornithine deacetylase: Krad_2177. Alternatively: N-Acetylornithine + L-Glutamate <=> L-Ornithine + N-Acetyl-L-glutamate (R02282, EC 2.3.1.35). Catalysed by glutamate N-acetyltransferase / amino-acid N-acetyltransferase: Krad_3160.

## Leucine biosynthesis, 2-oxoisovalerate => 2-oxoisocaproate (module M00432, complete in this genome)
(1) 3-Methyl-2-oxobutanoic acid + Acetyl-CoA => alpha-Isopropylmalate. alpha-Isopropylmalate + CoA <=> Acetyl-CoA + 3-Methyl-2-oxobutanoic acid + H2O (R01213, EC 2.3.3.13). Catalysed by 2-isopropylmalate synthase: Krad_3377.
(2) alpha-Isopropylmalate => (2R,3S)-3-Isopropylmalate. alpha-Isopropylmalate <=> 2-Isopropylmaleate + H2O (R03968, EC 4.2.1.33). Catalysed by 3-isopropylmalate/(R)-2-methylmalate dehydratase large subunit: Krad_1358; 3-isopropylmalate/(R)-2-methylmalate dehydratase small subunit: Krad_1359. Then: (2R,3S)-3-Isopropylmalate <=> 2-Isopropylmaleate + H2O (R04001, EC 4.2.1.33). Catalysed by 3-isopropylmalate/(R)-2-methylmalate dehydratase large subunit: Krad_1358; 3-isopropylmalate/(R)-2-methylmalate dehydratase small subunit: Krad_1359.
(3) (2R,3S)-3-Isopropylmalate => 4-Methyl-2-oxopentanoate. (2R,3S)-3-Isopropylmalate + NAD+ <=> (2S)-2-Isopropyl-3-oxosuccinate + NADH + H+ (R04426, EC 1.1.1.85). Catalysed by 3-isopropylmalate dehydrogenase: Krad_1352, Krad_2488. Then: 4-Methyl-2-oxopentanoate + CO2 <=> (2S)-2-Isopropyl-3-oxosuccinate (R01652). Non-enzymatic.

## Isoleucine biosynthesis, pyruvate => 2-oxobutanoate (module M00535, partly present)
(1) Pyruvate => (R)-2-Methylmalate. Reaction R07399. No gene is listed for this step.
(2) (R)-2-Methylmalate => 2-Methylmaleate. (R)-2-Methylmalate <=> 2-Methylmaleate + H2O (R03896, EC 4.2.1.35). Catalysed by 3-isopropylmalate/(R)-2-methylmalate dehydratase large subunit: Krad_1358; 3-isopropylmalate/(R)-2-methylmalate dehydratase small subunit: Krad_1359.
(3) 2-Methylmaleate => D-erythro-3-Methylmalate. 2-Methylmaleate + H2O <=> D-erythro-3-Methylmalate (R03898, EC 4.2.1.35). Catalysed by 3-isopropylmalate/(R)-2-methylmalate dehydratase large subunit: Krad_1358; 3-isopropylmalate/(R)-2-methylmalate dehydratase small subunit: Krad_1359.
(4) D-erythro-3-Methylmalate => 2-Oxobutanoate. 2-Oxobutanoate + CO2 + NADH + H+ <=> D-erythro-3-Methylmalate + NAD+ (R00994, EC 1.1.1.85). Catalysed by 3-isopropylmalate dehydrogenase: Krad_1352, Krad_2488.

## Further reactions
  L-Aspartate => 4-Phospho-L-aspartate. ATP + L-Aspartate <=> ADP + 4-Phospho-L-aspartate (R00480, EC 2.7.2.4). Catalysed by aspartate kinase: Krad_0463.
  4-Phospho-L-aspartate => L-Aspartate 4-semialdehyde. L-Aspartate 4-semialdehyde + Orthophosphate + NADP+ <=> 4-Phospho-L-aspartate + NADPH + H+ (R02291, EC 1.2.1.11). Catalysed by aspartate-semialdehyde dehydrogenase: Krad_0462.
  2-Oxoglutarate <=> L-Glutamate. L-Alanine + 2-Oxoglutarate <=> Pyruvate + L-Glutamate (R00258, EC 2.6.1.2). Catalysed by alanine-synthesizing transaminase: Krad_3601.
  Links 2-Oxoglutarate + L-Phenylalanine and L-Glutamate + Phenylpyruvate. L-Phenylalanine + 2-Oxoglutarate <=> Phenylpyruvate + L-Glutamate (R00694, EC 2.6.1.1). Catalysed by aspartate aminotransferase: Krad_0673.
  Links 2-Oxoglutarate + L-Tyrosine and L-Glutamate + 3-(4-Hydroxyphenyl)pyruvate. L-Tyrosine + 2-Oxoglutarate <=> 3-(4-Hydroxyphenyl)pyruvate + L-Glutamate (R00734, EC 2.6.1.1). Catalysed by aspartate aminotransferase: Krad_0673.
  2-Oxoglutarate => Succinyl-CoA. 2-Oxoglutarate + CoA + NAD+ <=> Succinyl-CoA + CO2 + NADH + H+ (R08549, EC 1.2.1.105). Catalysed by dihydrolipoyl dehydrogenase: Krad_3278; multifunctional 2-oxoglutarate metabolism enzyme: Krad_1228.
  2-Oxoadipate => Glutaryl-CoA. 2-Oxoadipate + CoA + NAD+ <=> Glutaryl-CoA + CO2 + NADH + H+ (R01933, EC 1.2.1.-). Catalysed by dihydrolipoyl dehydrogenase: Krad_3278.
  2-Oxoadipate <=> L-2-Aminoadipate. L-2-Aminoadipate + 2-Oxoglutarate <=> 2-Oxoadipate + L-Glutamate (R01939, EC 2.6.1.39). Catalysed by 2-aminoadipate transaminase: Krad_3585.
  Pyruvate => Acetyl-CoA. Pyruvate + CoA + NAD+ <=> Acetyl-CoA + CO2 + NADH + H+ (R00209, EC 1.2.1.104). Catalysed by pyruvate dehydrogenase E1 component: Krad_3340; dihydrolipoyl dehydrogenase: Krad_3278; pyruvate dehydrogenase E2 component (dihydrolipoyllysine-residue acetyltransferase): Krad_3279.
  3-Methyl-2-oxobutanoic acid => 2-Methylpropanoyl-CoA. 3-Methyl-2-oxobutanoic acid + CoA + NAD+ <=> 2-Methylpropanoyl-CoA + CO2 + NADH + H+ (R01210, EC 1.2.1.25). Catalysed by 2-oxoisovalerate dehydrogenase E1 component subunit alpha: Krad_4288; 2-oxoisovalerate dehydrogenase E1 component subunit beta: Krad_4287; dihydrolipoyl dehydrogenase: Krad_3278; 2-oxoisovalerate dehydrogenase E2 component (dihydrolipoyl transacylase): Krad_4286.
  2-Oxobutanoate <=> (S)-2-Aminobutanoate. (S)-2-Aminobutanoate + 2-Oxoglutarate <=> 2-Oxobutanoate + L-Glutamate (R10991, EC 2.6.1.42). Catalysed by branched-chain amino acid aminotransferase: Krad_1353.
  (S)-3-Methyl-2-oxopentanoic acid => (S)-2-Methylbutanoyl-CoA. (S)-3-Methyl-2-oxopentanoic acid + CoA + NAD+ <=> (S)-2-Methylbutanoyl-CoA + CO2 + NADH + H+ (R03171, EC 1.2.1.25). Catalysed by 2-oxoisovalerate dehydrogenase E1 component subunit alpha: Krad_4288; 2-oxoisovalerate dehydrogenase E1 component subunit beta: Krad_4287; dihydrolipoyl dehydrogenase: Krad_3278; 2-oxoisovalerate dehydrogenase E2 component (dihydrolipoyl transacylase): Krad_4286.
  Oxaloacetate <=> L-Aspartate. L-Aspartate + 2-Oxoglutarate <=> Oxaloacetate + L-Glutamate (R00355, EC 2.6.1.1). Catalysed by aspartate aminotransferase: Krad_0673.
  alpha-Isopropylmalate => (2R,3S)-3-Isopropylmalate. (2R,3S)-3-Isopropylmalate <=> alpha-Isopropylmalate (R10170, EC 4.2.1.33). Catalysed by 3-isopropylmalate/(R)-2-methylmalate dehydratase large subunit: Krad_1358; 3-isopropylmalate/(R)-2-methylmalate dehydratase small subunit: Krad_1359.
  (2R,3S)-3-Isopropylmalate => 4-Methyl-2-oxopentanoate. (2R,3S)-3-Isopropylmalate + NAD+ <=> 4-Methyl-2-oxopentanoate + CO2 + NADH + H+ (R10052, EC 1.1.1.85). Catalysed by 3-isopropylmalate dehydrogenase: Krad_1352, Krad_2488.
  4-Methyl-2-oxopentanoate <=> L-Leucine. L-Leucine + 2-Oxoglutarate <=> 4-Methyl-2-oxopentanoate + L-Glutamate (R01090, EC 2.6.1.42). Catalysed by branched-chain amino acid aminotransferase: Krad_1353.
  4-Methyl-2-oxopentanoate => 3-Methylbutanoyl-CoA. 4-Methyl-2-oxopentanoate + CoA + NAD+ <=> 3-Methylbutanoyl-CoA + CO2 + NADH + H+ (R01651, EC 1.2.1.25). Catalysed by 2-oxoisovalerate dehydrogenase E1 component subunit alpha: Krad_4288; 2-oxoisovalerate dehydrogenase E1 component subunit beta: Krad_4287; dihydrolipoyl dehydrogenase: Krad_3278; 2-oxoisovalerate dehydrogenase E2 component (dihydrolipoyl transacylase): Krad_4286.
  L-Alanine <=> Pyruvate. L-Alanine + Glyoxylate <=> Pyruvate + Glycine (R00369, EC 2.6.1.-). Catalysed by 2-aminoadipate transaminase: Krad_3585.
  2-(2'-Methylthio)ethylmalic acid <=> 3-(2'-Methylthio)ethylmalic acid (R08620, EC 4.2.1.170). Catalysed by 3-isopropylmalate/(R)-2-methylmalate dehydratase large subunit: Krad_1358.
  Links 2-Oxo-5-methylthiopentanoic acid and Homomethionine. 2-Oxo-5-methylthiopentanoic acid + L-Amino acid <=> Homomethionine + 2-Oxo acid (R08622, EC 2.6.1.-). Catalysed by branched-chain amino acid aminotransferase: Krad_1353.
  2-(3'-Methylthio)propylmalic acid <=> 3-(3'-Methylthio)propylmalic acid (R08624, EC 4.2.1.170). Catalysed by 3-isopropylmalate/(R)-2-methylmalate dehydratase large subunit: Krad_1358.
  Links 2-Oxo-6-methylthiohexanoic acid and Dihomomethionine. 2-Oxo-6-methylthiohexanoic acid + L-Amino acid <=> Dihomomethionine + 2-Oxo acid (R08626, EC 2.6.1.-). Catalysed by branched-chain amino acid aminotransferase: Krad_1353.
  2-(4'-Methylthio)butylmalic acid <=> 3-(4'-Methylthio)butylmalic acid (R08628, EC 4.2.1.170). Catalysed by 3-isopropylmalate/(R)-2-methylmalate dehydratase large subunit: Krad_1358.
  2-(5'-Methylthio)pentylmalic acid <=> 3-(5'-Methylthio)pentylmalic acid (R08634, EC 4.2.1.170). Catalysed by 3-isopropylmalate/(R)-2-methylmalate dehydratase large subunit: Krad_1358.
  2-(6'-Methylthio)hexylmalic acid <=> 3-(6'-Methylthio)hexylmalic acid (R08641, EC 4.2.1.170). Catalysed by 3-isopropylmalate/(R)-2-methylmalate dehydratase large subunit: Krad_1358.
  2-(7'-Methylthio)heptylmalic acid <=> 3-(7'-Methylthio)heptylmalic acid (R08645, EC 4.2.1.170). Catalysed by 3-isopropylmalate/(R)-2-methylmalate dehydratase large subunit: Krad_1358.

## Modules complete in this genome
  Valine/isoleucine biosynthesis, pyruvate => valine / 2-oxobutanoate => isoleucine (M00019)
  Ornithine biosynthesis, glutamate => ornithine (M00028)
  Citrate cycle, first carbon oxidation, oxaloacetate => 2-oxoglutarate (M00010)
  Citrate cycle, second carbon oxidation, 2-oxoglutarate => oxaloacetate (M00011)
  Leucine biosynthesis, 2-oxoisovalerate => 2-oxoisocaproate (M00432)
  Pyruvate oxidation, pyruvate => acetyl-CoA (M00307)
